Pathway: 2-Oxocarboxylic acid metabolism - Sphingobacterium sp. DR205
KEGG pathway spdr01210
Organism: Sphingobacterium sp. DR205 (Prokaryotes > Bacteria > Bacteroidota > Sphingobacterium)
Projected from a reference pathway through KEGG orthologs, so not all of it need apply to this organism.
Class: Pathway map

2-Oxocarboxylic acids, also called 2-oxo acids and alpha-keto acids, are the most elementary set of metabolites that includes pyruvate (2-oxopropanoate), 2-oxobutanoate, oxaloacetate (2-oxosuccinate) and 2-oxoglutarate. This diagram illustrates the architecture of chain extension and modification reaction modules for 2-oxocarboxylic acids. The chain extension module RM001 is a tricarboxylic pathway where acetyl-CoA derived carbon is used to extend the chain length by one. The chain modification modules RM002 (including RM032) and RM033, together with a reductive amination step (RC00006 or RC00036), generate basic and branched-chain amino acids, respectively. The modification module RM030 is used in the biosynthesis of glucosinolates, a class of plant secondary metabolites, for conversion to oxime followed by addition of thio-glucose moiety. Furthermore, the chain extension from 2-oxoadipate to 2-oxosuberate is followed by coenzyme B biosynthesis in methonogenic archaea.

## Valine/isoleucine biosynthesis, pyruvate => valine / 2-oxobutanoate => isoleucine (module M00019, complete in this genome)
Step 1: Pyruvate => (S)-2-Acetolactate. (S)-2-Acetolactate + CO2 <=> 2 Pyruvate (R00226, EC 2.2.1.6). Catalysed by acetolactate synthase I/II/III large subunit: ilvB (G6053_27875); acetolactate synthase I/III small subunit: ilvN (G6053_27880).
Step 2: (S)-2-Acetolactate <=> 3-Hydroxy-3-methyl-2-oxobutanoic acid (R05071, EC 1.1.1.86). Catalysed by ketol-acid reductoisomerase: ilvC (G6053_27890).
Step 3: 3-Hydroxy-3-methyl-2-oxobutanoic acid => (R)-2,3-Dihydroxy-3-methylbutanoate. (R)-2,3-Dihydroxy-3-methylbutanoate + NADP+ <=> 3-Hydroxy-3-methyl-2-oxobutanoic acid + NADPH + H+ (R04440, EC 1.1.1.86). Catalysed by ketol-acid reductoisomerase: ilvC.
- Alternative to steps 2-3: (S)-2-Acetolactate => (R)-2,3-Dihydroxy-3-methylbutanoate. (R)-2,3-Dihydroxy-3-methylbutanoate + NADP+ <=> (S)-2-Acetolactate + NADPH + H+ (R04439, EC 1.1.1.86). Catalysed by ketol-acid reductoisomerase: ilvC.
Step 4: (R)-2,3-Dihydroxy-3-methylbutanoate => 3-Methyl-2-oxobutanoic acid. (R)-2,3-Dihydroxy-3-methylbutanoate <=> 3-Methyl-2-oxobutanoic acid + H2O (R04441, EC 4.2.1.9). Catalysed by dihydroxy-acid dehydratase: ilvD (G6053_27870).
Step 5: 3-Methyl-2-oxobutanoic acid <=> L-Valine. L-Valine + 2-Oxoglutarate <=> 3-Methyl-2-oxobutanoic acid + L-Glutamate (R01214, EC 2.6.1.42). Catalysed by branched-chain amino acid aminotransferase: G6053_19965, G6053_27035, G6053_27865.
Step 6: New starting compound: 2-Oxobutanoate => (S)-2-Aceto-2-hydroxybutanoate. Pyruvate + 2-Oxobutanoate <=> (S)-2-Aceto-2-hydroxybutanoate + CO2 (R08648, EC 2.2.1.6). Catalysed by acetolactate synthase I/II/III large subunit: ilvB; acetolactate synthase I/III small subunit: ilvN.
Step 7: (S)-2-Aceto-2-hydroxybutanoate <=> (R)-3-Hydroxy-3-methyl-2-oxopentanoate (R05069, EC 1.1.1.86). Catalysed by ketol-acid reductoisomerase: ilvC.
Step 8: (R)-3-Hydroxy-3-methyl-2-oxopentanoate => (R)-2,3-Dihydroxy-3-methylpentanoate. (R)-2,3-Dihydroxy-3-methylpentanoate + NADP+ <=> (R)-3-Hydroxy-3-methyl-2-oxopentanoate + NADPH + H+ (R05068, EC 1.1.1.86). Catalysed by ketol-acid reductoisomerase: ilvC.
Step 9: (R)-2,3-Dihydroxy-3-methylpentanoate => (S)-3-Methyl-2-oxopentanoic acid. (R)-2,3-Dihydroxy-3-methylpentanoate <=> (S)-3-Methyl-2-oxopentanoic acid + H2O (R05070, EC 4.2.1.9). Catalysed by dihydroxy-acid dehydratase: ilvD.
Step 10: (S)-3-Methyl-2-oxopentanoic acid <=> L-Isoleucine. L-Isoleucine + 2-Oxoglutarate <=> (S)-3-Methyl-2-oxopentanoic acid + L-Glutamate (R02199, EC 2.6.1.42). Catalysed by branched-chain amino acid aminotransferase: G6053_19965, G6053_27035, G6053_27865.

## Citrate cycle, first carbon oxidation, oxaloacetate => 2-oxoglutarate (module M00010, complete in this genome)
Step 1: Oxaloacetate + Acetyl-CoA => Citrate. Citrate + CoA <=> Acetyl-CoA + H2O + Oxaloacetate (R00351, EC 2.3.3.1, 2.3.3.5). Catalysed by citrate synthase: G6053_26740; 2-methylcitrate synthase: prpC (G6053_10970).
Step 2: Citrate => Isocitrate. Citrate <=> cis-Aconitate + H2O (R01325, EC 4.2.1.3). Catalysed by aconitate hydratase 2 / 2-methylisocitrate dehydratase: G6053_12155; aconitate hydratase A / 2-methylisocitrate dehydratase: G6053_12160, acnA (G6053_13115). Then: Isocitrate <=> cis-Aconitate + H2O (R01900, EC 4.2.1.3). Catalysed by aconitate hydratase 2 / 2-methylisocitrate dehydratase: G6053_12155; aconitate hydratase A / 2-methylisocitrate dehydratase: G6053_12160, acnA. Alternatively: Citrate <=> Isocitrate (R01324, EC 4.2.1.3). Catalysed by aconitate hydratase 2 / 2-methylisocitrate dehydratase: G6053_12155; aconitate hydratase A / 2-methylisocitrate dehydratase: G6053_12160, acnA.
Step 3: Isocitrate => 2-Oxoglutarate. Isocitrate + NADP+ <=> Oxalosuccinate + NADPH + H+ (R01899, EC 1.1.1.42). Catalysed by isocitrate dehydrogenase: G6053_16390, icd (G6053_19870). Then: Oxalosuccinate <=> 2-Oxoglutarate + CO2 (R00268, EC 1.1.1.42). Catalysed by isocitrate dehydrogenase: G6053_16390, icd. Alternatively: Isocitrate + NADP+ <=> 2-Oxoglutarate + CO2 + NADPH + H+ (R00267, EC 1.1.1.42). Catalysed by isocitrate dehydrogenase: G6053_16390, icd.

## Leucine biosynthesis, 2-oxoisovalerate => 2-oxoisocaproate (module M00432, complete in this genome)
Step 1: 3-Methyl-2-oxobutanoic acid + Acetyl-CoA => alpha-Isopropylmalate. alpha-Isopropylmalate + CoA <=> Acetyl-CoA + 3-Methyl-2-oxobutanoic acid + H2O (R01213, EC 2.3.3.13). Catalysed by 2-isopropylmalate synthase: G6053_18910, G6053_27915.
Step 2: alpha-Isopropylmalate => (2R,3S)-3-Isopropylmalate. alpha-Isopropylmalate <=> 2-Isopropylmaleate + H2O (R03968, EC 4.2.1.33). Catalysed by 3-isopropylmalate/(R)-2-methylmalate dehydratase large subunit: leuC (G6053_27895); 3-isopropylmalate/(R)-2-methylmalate dehydratase small subunit: leuD (G6053_27900). Then: (2R,3S)-3-Isopropylmalate <=> 2-Isopropylmaleate + H2O (R04001, EC 4.2.1.33). Catalysed by 3-isopropylmalate/(R)-2-methylmalate dehydratase large subunit: leuC; 3-isopropylmalate/(R)-2-methylmalate dehydratase small subunit: leuD.
Step 3: (2R,3S)-3-Isopropylmalate => 4-Methyl-2-oxopentanoate. (2R,3S)-3-Isopropylmalate + NAD+ <=> (2S)-2-Isopropyl-3-oxosuccinate + NADH + H+ (R04426, EC 1.1.1.85). Catalysed by 3-isopropylmalate dehydrogenase: leuB (G6053_27910). Then: 4-Methyl-2-oxopentanoate + CO2 <=> (2S)-2-Isopropyl-3-oxosuccinate (R01652). Non-enzymatic.

## Ornithine biosynthesis, glutamate => ornithine (module M00028, partly present)
Step 1: L-Glutamate => N-Acetyl-L-glutamate. Reaction R00259. No gene is listed for this step.
Step 2: N-Acetyl-L-glutamate => N-Acetyl-L-glutamate 5-phosphate. ATP + N-Acetyl-L-glutamate <=> ADP + N-Acetyl-L-glutamate 5-phosphate (R02649, EC 2.7.2.8). Catalysed by acetylglutamate kinase: argB (G6053_02940).
Step 3: N-Acetyl-L-glutamate 5-phosphate => N-Acetyl-L-glutamate 5-semialdehyde. N-Acetyl-L-glutamate 5-semialdehyde + Orthophosphate + NADP+ <=> N-Acetyl-L-glutamate 5-phosphate + NADPH + H+ (R03443, EC 1.2.1.38). Catalysed by N-acetyl-gamma-glutamyl-phosphate reductase: G6053_03140.
Step 4: N-Acetyl-L-glutamate 5-semialdehyde => N-Acetylornithine. N-Acetylornithine + 2-Oxoglutarate <=> N-Acetyl-L-glutamate 5-semialdehyde + L-Glutamate (R02283, EC 2.6.1.11). Catalysed by acetylornithine/N-succinyldiaminopimelate aminotransferase: G6053_02930, G6053_24385.
Step 5: N-Acetylornithine => L-Ornithine. N-Acetylornithine + H2O <=> Acetate + L-Ornithine (R00669, EC 3.5.1.16). Catalysed by acetylornithine deacetylase: G6053_02950.

## Isoleucine biosynthesis, pyruvate => 2-oxobutanoate (module M00535, partly present)
Step 1: Pyruvate => (R)-2-Methylmalate. Reaction R07399. No gene is listed for this step.
Step 2: (R)-2-Methylmalate => 2-Methylmaleate. (R)-2-Methylmalate <=> 2-Methylmaleate + H2O (R03896, EC 4.2.1.35). Catalysed by 3-isopropylmalate/(R)-2-methylmalate dehydratase large subunit: leuC; 3-isopropylmalate/(R)-2-methylmalate dehydratase small subunit: leuD.
Step 3: 2-Methylmaleate => D-erythro-3-Methylmalate. 2-Methylmaleate + H2O <=> D-erythro-3-Methylmalate (R03898, EC 4.2.1.35). Catalysed by 3-isopropylmalate/(R)-2-methylmalate dehydratase large subunit: leuC; 3-isopropylmalate/(R)-2-methylmalate dehydratase small subunit: leuD.
Step 4: D-erythro-3-Methylmalate => 2-Oxobutanoate. 2-Oxobutanoate + CO2 + NADH + H+ <=> D-erythro-3-Methylmalate + NAD+ (R00994, EC 1.1.1.85). Catalysed by 3-isopropylmalate dehydrogenase: leuB.

## Further reactions
- L-Aspartate => 4-Phospho-L-aspartate. ATP + L-Aspartate <=> ADP + 4-Phospho-L-aspartate (R00480, EC 2.7.2.4). Catalysed by aspartate kinase: G6053_13920, G6053_19850.
- 4-Phospho-L-aspartate => L-Aspartate 4-semialdehyde. L-Aspartate 4-semialdehyde + Orthophosphate + NADP+ <=> 4-Phospho-L-aspartate + NADPH + H+ (R02291, EC 1.2.1.11). Catalysed by aspartate-semialdehyde dehydrogenase: G6053_28990.
- Links 2-Oxoglutarate + L-Phenylalanine and L-Glutamate + Phenylpyruvate. L-Phenylalanine + 2-Oxoglutarate <=> Phenylpyruvate + L-Glutamate (R00694, EC 2.6.1.1). Catalysed by aspartate aminotransferase: G6053_11240, G6053_12225, G6053_24615.
- Links 2-Oxoglutarate + L-Tyrosine and L-Glutamate + 3-(4-Hydroxyphenyl)pyruvate. L-Tyrosine + 2-Oxoglutarate <=> 3-(4-Hydroxyphenyl)pyruvate + L-Glutamate (R00734, EC 2.6.1.1). Catalysed by aspartate aminotransferase: G6053_11240, G6053_12225, G6053_24615.
- 2-Oxoglutarate => Succinyl-CoA. 2-Oxoglutarate + CoA + NAD+ <=> Succinyl-CoA + CO2 + NADH + H+ (R08549, EC 1.2.1.105). Catalysed by 2-oxoglutarate dehydrogenase E1 component: G6053_25660; dihydrolipoyl dehydrogenase: lpdA (G6053_04250), lpdA (G6053_04265), lpdA (G6053_17430); 2-oxoglutarate dehydrogenase E2 component (dihydrolipoamide succinyltransferase): G6053_24260, odhB (G6053_25665).
- 2-Oxoadipate => Glutaryl-CoA. 2-Oxoadipate + CoA + NAD+ <=> Glutaryl-CoA + CO2 + NADH + H+ (R01933, EC 1.2.1.-). Catalysed by dihydrolipoyl dehydrogenase: lpdA; 2-oxoglutarate dehydrogenase E2 component (dihydrolipoamide succinyltransferase): G6053_24260, odhB.
- Pyruvate => Acetyl-CoA. Pyruvate + CoA + NAD+ <=> Acetyl-CoA + CO2 + NADH + H+ (R00209, EC 1.2.1.104). Catalysed by pyruvate dehydrogenase E1 component subunit alpha: pdhA (G6053_02650); pyruvate dehydrogenase E1 component subunit beta: G6053_30420; dihydrolipoyl dehydrogenase: lpdA; pyruvate dehydrogenase E2 component (dihydrolipoyllysine-residue acetyltransferase): G6053_02655.
- 3-Methyl-2-oxobutanoic acid => 2-Methylpropanoyl-CoA. 3-Methyl-2-oxobutanoic acid + CoA + NAD+ <=> 2-Methylpropanoyl-CoA + CO2 + NADH + H+ (R01210, EC 1.2.1.25). Catalysed by dihydrolipoyl dehydrogenase: lpdA.
- 2-Oxobutanoate <=> (S)-2-Aminobutanoate. (S)-2-Aminobutanoate + 2-Oxoglutarate <=> 2-Oxobutanoate + L-Glutamate (R10991, EC 2.6.1.42). Catalysed by branched-chain amino acid aminotransferase: G6053_19965, G6053_27035, G6053_27865.
- (S)-3-Methyl-2-oxopentanoic acid => (S)-2-Methylbutanoyl-CoA. (S)-3-Methyl-2-oxopentanoic acid + CoA + NAD+ <=> (S)-2-Methylbutanoyl-CoA + CO2 + NADH + H+ (R03171, EC 1.2.1.25). Catalysed by dihydrolipoyl dehydrogenase: lpdA.
- Oxaloacetate <=> L-Aspartate. L-Aspartate + 2-Oxoglutarate <=> Oxaloacetate + L-Glutamate (R00355, EC 2.6.1.1). Catalysed by aspartate aminotransferase: G6053_11240, G6053_12225, G6053_24615.
- alpha-Isopropylmalate => (2R,3S)-3-Isopropylmalate. (2R,3S)-3-Isopropylmalate <=> alpha-Isopropylmalate (R10170, EC 4.2.1.33). Catalysed by 3-isopropylmalate/(R)-2-methylmalate dehydratase large subunit: leuC; 3-isopropylmalate/(R)-2-methylmalate dehydratase small subunit: leuD.
- (2R,3S)-3-Isopropylmalate => 4-Methyl-2-oxopentanoate. (2R,3S)-3-Isopropylmalate + NAD+ <=> 4-Methyl-2-oxopentanoate + CO2 + NADH + H+ (R10052, EC 1.1.1.85). Catalysed by 3-isopropylmalate dehydrogenase: leuB.
- 4-Methyl-2-oxopentanoate <=> L-Leucine. L-Leucine + 2-Oxoglutarate <=> 4-Methyl-2-oxopentanoate + L-Glutamate (R01090, EC 2.6.1.42). Catalysed by branched-chain amino acid aminotransferase: G6053_19965, G6053_27035, G6053_27865.
- 4-Methyl-2-oxopentanoate => 3-Methylbutanoyl-CoA. 4-Methyl-2-oxopentanoate + CoA + NAD+ <=> 3-Methylbutanoyl-CoA + CO2 + NADH + H+ (R01651, EC 1.2.1.25). Catalysed by dihydrolipoyl dehydrogenase: lpdA.
- 2-(2'-Methylthio)ethylmalic acid <=> 3-(2'-Methylthio)ethylmalic acid (R08620, EC 4.2.1.170). Catalysed by 3-isopropylmalate/(R)-2-methylmalate dehydratase large subunit: leuC.
- Links 2-Oxo-5-methylthiopentanoic acid and Homomethionine. 2-Oxo-5-methylthiopentanoic acid + L-Amino acid <=> Homomethionine + 2-Oxo acid (R08622, EC 2.6.1.-). Catalysed by branched-chain amino acid aminotransferase: G6053_19965, G6053_27035, G6053_27865.
- 2-(3'-Methylthio)propylmalic acid <=> 3-(3'-Methylthio)propylmalic acid (R08624, EC 4.2.1.170). Catalysed by 3-isopropylmalate/(R)-2-methylmalate dehydratase large subunit: leuC.
- Links 2-Oxo-6-methylthiohexanoic acid and Dihomomethionine. 2-Oxo-6-methylthiohexanoic acid + L-Amino acid <=> Dihomomethionine + 2-Oxo acid (R08626, EC 2.6.1.-). Catalysed by branched-chain amino acid aminotransferase: G6053_19965, G6053_27035, G6053_27865.
- 2-(4'-Methylthio)butylmalic acid <=> 3-(4'-Methylthio)butylmalic acid (R08628, EC 4.2.1.170). Catalysed by 3-isopropylmalate/(R)-2-methylmalate dehydratase large subunit: leuC.
- 2-(5'-Methylthio)pentylmalic acid <=> 3-(5'-Methylthio)pentylmalic acid (R08634, EC 4.2.1.170). Catalysed by 3-isopropylmalate/(R)-2-methylmalate dehydratase large subunit: leuC.
- 2-(6'-Methylthio)hexylmalic acid <=> 3-(6'-Methylthio)hexylmalic acid (R08641, EC 4.2.1.170). Catalysed by 3-isopropylmalate/(R)-2-methylmalate dehydratase large subunit: leuC.
- 2-(7'-Methylthio)heptylmalic acid <=> 3-(7'-Methylthio)heptylmalic acid (R08645, EC 4.2.1.170). Catalysed by 3-isopropylmalate/(R)-2-methylmalate dehydratase large subunit: leuC.

## Modules complete in this genome
- Valine/isoleucine biosynthesis, pyruvate => valine / 2-oxobutanoate => isoleucine (M00019)
- Citrate cycle, first carbon oxidation, oxaloacetate => 2-oxoglutarate (M00010)
- Citrate cycle, second carbon oxidation, 2-oxoglutarate => oxaloacetate (M00011)
- Leucine biosynthesis, 2-oxoisovalerate => 2-oxoisocaproate (M00432)
- Pyruvate oxidation, pyruvate => acetyl-CoA (M00307)

## Related pathways
- Citrate cycle (TCA cycle); Arginine biosynthesis; Alanine, aspartate and glutamate metabolism; Glycine, serine and threonine metabolism; Cysteine and methionine metabolism; Valine, leucine and isoleucine biosynthesis; Lysine biosynthesis; Lysine degradation; Pyruvate metabolism; Propanoate metabolism; Methane metabolism
